One subsystem of AGORA2 Escherichia coli KTE194, a genome-scale metabolic model of Escherichia coli KTE194, version 2.01: 3 reactions and 5 genes.

1. 3alpha,7alpha,24-trihydroxy-5beta-cholestanoyl-CoA oxidoreductase (NAD)
   25(S)-trihydroxycoprostanoyl-CoA + NAD+ <=> 3a,7a-Dihydroxy-5b-24-oxocholestanoyl-CoA + H+ + NADH  (cytosol)
   Genes: A13Y_RS01765 or A13Y_RS09845

2. 11-Deoxycorticosterone ketol-isomerase
   11-deoxycorticosterone <=> 20-Hydroxy-3-oxopregn-4-en-21-al  (cytosol)
   Genes: WP_000724161.1 or A13Y_RS07695

3. Steryl-Sulfatase, EC 3.1.6.2
   3beta-hydroxyandrost-5-en-17-one 3-sulfate(1-) + H2O => 3beta-hydroxyandrost-5-en-17-one + H+ + sulfate  (cytosol)
   Genes: A13Y_RS02655

Subsystem: Steroid metabolism